A KEGG organism pathway
Organism: Bifidobacterium animalis subsp. lactis CNCM I-2494 (Prokaryotes > Bacteria > Actinomycetota > Bifidobacterium)
Projected from a reference pathway through KEGG orthologs, so not all of it need apply to this organism.
Only part of this genome's gene assignments is listed here.

## Reactions
Phosphatidate => CDP-diacylglycerol. CTP + Phosphatidate <=> Diphosphate + CDP-diacylglycerol (R01799, EC 2.7.7.41). Catalysed by phosphatidate cytidylyltransferase: BALAC2494_00353.
1-Acyl-sn-glycerol 3-phosphate => Phosphatidate. Phosphatidate + CoA <=> 1-Acyl-sn-glycerol 3-phosphate + Acyl-CoA (R02241, EC 2.3.1.51). Catalysed by 1-acyl-sn-glycerol-3-phosphate acyltransferase: BALAC2494_02041.
CDP-diacylglycerol => Phosphatidylglycerophosphate. CDP-diacylglycerol + sn-Glycerol 3-phosphate <=> CMP + Phosphatidylglycerophosphate (R01801, EC 2.7.8.5). Catalysed by CDP-diacylglycerol---glycerol-3-phosphate 3-phosphatidyltransferase: BALAC2494_00296, BALAC2494_02043.
CDP-diacylglycerol + Phosphatidylglycerol => Cardiolipin. Phosphatidylglycerol + CDP-diacylglycerol <=> Cardiolipin + CMP (R02030, EC 2.7.8.41). Catalysed by cardiolipin synthase (CMP-forming): BALAC2494_00336.

## Other genes on the map
BALAC2494_01028: Lysophospholipase [K01048; EC 3.1.1.5]

Name of this pathway: Glycerophospholipid metabolism - Bifidobacterium animalis subsp. lactis CNCM I-2494
KEGG pathway bnm00564
Class: Metabolism > Lipid metabolism
